blankName (saracardoso/Metabolic_Models): Valine, leucine, and isoleucine metabolism
Organism: Homo sapiens
52 reactions and 48 genes.

reaction | equation | compartment | EC | gene rule | PMID
MAR03747 | AKG + valine => 3-methyl-2-oxobutyrate + glutamate | cytosol | 2.6.1.42 | BCAT1 | - Closed in the default model.
Formation of 2-Hydroxy-Isovalerate | 3-methyl-2-oxobutyrate + H+ + NADH <=> NAD+ + 2-Hydroxy-Isovalerate | cytosol | 1.1.1.27 | (LDHB and LDHA) or LDHB or LDHA or UEVLD or LDHC or LDHAL6A or LDHAL6B | 1429566
MAR03777 | AKG + isoleucine => 2-oxo-3-methylvalerate + glutamate | cytosol | 2.6.1.42 | BCAT1 | -
Formation of 2-Hydroxy-3-Methyl-Valerate | 2-oxo-3-methylvalerate + H+ + NADH => NAD+ + 2-Hydroxy-3-Methyl-Valerate | cytosol | 1.1.1.27 | (LDHB and LDHA) or LDHB or LDHA or UEVLD or LDHC or LDHAL6A or LDHAL6B | 1429566 Closed in the default model.
MAR04797 | 2-methyl-3-oxopropanoate + H2O + NAD+ => 2 H+ + methylmalonate + NADH | cytosol | 1.2.1.3 | ALDH3A2 or ALDH2 or ALDH1B1 or ALDH9A1 or ALDH7A1 | 10947204, 10989432, 1527093, 16683190, 8120000, 8155713, 8634152, 9787093 Closed in the default model.
MAR06923 | AKG + leucine => 4-methyl-2-oxopentanoate + glutamate | cytosol | 2.6.1.42, 2.6.1.6 | BCAT1 | -
MAR06924 | 4-methyl-2-oxopentanoate + O2 => beta-hydroxy-beta-methylbutyrate + CO2 | cytosol | 1.13.11.- | ALOXE3 or ALOX12B or IDO2 | 11027593, 11027593, 11027593, 11027593
MAR03769 | 3-methylcrotonyl-CoA + ubiquinol <=> isovaleryl-CoA + ubiquinone | mitochondria | 1.3.8.4 | IVD | 3597357, 9214289
MAR03773 | 3-methylcrotonyl-CoA + ATP + HCO3- => 3-methylglutaconyl-CoA + ADP + H+ + Pi | mitochondria | 6.4.1.4 | MCCC1 and MCCC2 | 11401427
MAR03775 | 3-methylglutaconyl-CoA + H2O <=> HMG-CoA | mitochondria | 4.2.1.18 | AUH | 3071703
Formation of 3-Methyl-Glutaconate | 3-methylglutaconyl-CoA + H2O => CoA + H+ + 3-Methyl-Glutaconate | mitochondria | - | - | 7603789 Closed in the default model.
MAR03790 | 2-methyl-3-oxopropanoate + H2O + O2 => H+ + H2O2 + methylmalonate | cytosol | 1.2.3.1 | AOX1 | 11569919, 16143537
Glycine N-Acyltransferase, Phenylacetate | glycine + phenylacetyl-CoA => CoA + H+ + Phenylacetylglycine_phacgly | cytosol | 2.3.1.13 | - | - Closed in the default model.
Formation of 3-Hydroxy-3-Methyl-Glutarate | H2O + HMG-CoA => CoA + H+ + 3-Hydroxy-3-Methyl-Glutarate | cytosol | - | - | 11755680, 20470824
Formation of 3-Methyl-Glutarate | H+ + NADPH + 3-Methyl-Glutaconate => NADP+ + 3-Methyl-Glutarate | cytosol | - | - | 20882351, 21050883 Closed in the default model.
Formation of 3-Hydroxy-Isovalerate | H2O + 3-Hydroxyisovaleryl Coenzyme A => CoA + H+ + 3-Hydroxyisovaleric Acid | mitochondria | - | - | 4684367, 7116632 Closed in the default model.
MAR03206 | 2-methylacetoacetyl-CoA + CoA => acetyl-CoA + propanoyl-CoA | mitochondria | 2.3.1.16 | HADHA and HADHB and ACAA2 | 10064897, 1121274, 15043762, 2575092, 6378901, 7958339
Acetylation of Isoleucine | acetyl-CoA + isoleucine => CoA + H+ + Acetyl Isoleucine (Chemspider Id: 9964364) | mitochondria | - | - | 24816252 Closed in the default model.
Acetylation of Leucine | acetyl-CoA + leucine => CoA + H+ + N-Acetylleucine | mitochondria | - | - | 24816252 Closed in the default model.
MAR03208 | ATP + HCO3- + propanoyl-CoA => ADP + H+ + methylmalonyl-CoA + Pi | mitochondria | 6.4.1.3 | PCCB and PCCA | 2740237, 6765947
MAR03213 | methylmalonyl-CoA => (R)-methylmalonyl-CoA | mitochondria | 5.1.99.1 | MCEE | 11481338, 2862845, 3071715, 13934211, 11481338
MAR03215 | (R)-methylmalonyl-CoA => succinyl-CoA | mitochondria | 5.4.99.2 | MMUT | 2453061, 6124211, 9285782
MAR08787 | H+ + methylmalonyl-CoA => CO2 + propanoyl-CoA | mitochondria | 4.1.1.9 | MLYCD | -
MAR03211 | propanoyl-CoA + ubiquinone => acrylyl-CoA + ubiquinol | mitochondria | 1.3.8.7 | ACADM | 10502673, 3597357, 4062874
MAR03796 | AMP + H+ + propanoyl-CoA => CoA + propinol adenylate | mitochondria | 6.2.1.1, 6.2.1.17 | ACSS3 or ACSS2 or ACSS1 | 10843999, 1924964, 2009071, 2884217, 7341659 Closed in the default model.
(S)-Methylmalonyl Coenzyme A Hydrolase | H2O + methylmalonyl-CoA => CoA + H+ + methylmalonate | mitochondria | 3.1.2.17 | - | 3071714, 6885824 Closed in the default model.
MAR03763 | CoA + H+ + methylmalonate => (R)-methylmalonyl-CoA + H2O | mitochondria | 3.1.2.17, 1.2.1.18 | ALDH6A1 | 3071714, 6885824 Closed in the default model.
MAR03744 | AKG + valine => 3-methyl-2-oxobutyrate + glutamate | mitochondria | 2.6.1.42 | BCAT2 | 12234469, 12504794, 8938168, 9681479, 974100
MAR03748 | 3-methyl-2-oxobutyrate + CoA + NAD+ => CO2 + isobutyryl-CoA + NADH | mitochondria | 1.2.1.25 | BCKDHB and TMEM91 and BCKDHA | -
MAR06417 | CoA + S-(2-methylpropanoyl)-dihydrolipoamide <=> dihydrolipoamide + isobutyryl-CoA | mitochondria | 2.3.1.168 | DBT | 9665099, 2699399, 9665099, 2699399
MAR03751 | isobutyryl-CoA + ubiquinone => methacrylyl-CoA + ubiquinol | mitochondria | 1.3.8.1, 1.3.99.12 | ACADS or ACADSB | 12855692, 6401712, 6874697, 3597357
MAR03753 | H2O + methacrylyl-CoA => 3-hydroxyisobutyryl-CoA | mitochondria | 4.2.1.17 | HADHA and EHHADH and ECHS1 | 10671535, 12467702
MAR03755 | 3-hydroxyisobutyryl-CoA + H2O => 3-hydroxyisobutyrate + CoA + H+ | mitochondria | 3.1.2.4 | HIBCH | 11580916, 8188708
MAR03757 | 3-hydroxyisobutyrate + NAD+ => 2-methyl-3-oxopropanoate + H+ + NADH | mitochondria | 1.1.1.31, 1.1.1.35 | HSD17B10 or HIBADH or HADH | 10329704, 10989433, 16466957, 16794601, 6773478, 8313870, 8687463
MAR03761 | 2-methyl-3-oxopropanoate + CoA + NAD+ => (R)-methylmalonyl-CoA + H+ + NADH | mitochondria | 1.2.1.18 | ALDH6A1 | 10989432, 2768248
MAR03795 | 2-methyl-3-oxopropanoate + CoA + NAD+ => CO2 + NADH + propanoyl-CoA | mitochondria | 1.2.1.27 | ALDH6A1 | 10989432, 1527093, 2768248, 8120000 Closed in the default model.
MAR08088 | 2-methyl-3-oxopropanoate + glutamate <=> AKG + L-3-amino-isobutanoate | mitochondria | 2.6.1.22 | ABAT | -
MAR03778 | AKG + isoleucine => 2-oxo-3-methylvalerate + glutamate | mitochondria | 2.6.1.42 | BCAT2 | 12234469, 12504794, 8938168, 9681479, 974100
MAR06419 | 2-oxo-3-methylvalerate + H+ + lipoamide => CO2 + S-(2-methylbutanoyl)-dihydrolipoamide | mitochondria | 1.2.4.4 | BCKDHB and TMEM91 and BCKDHA | 11839747, 12387880, 15576032
MAR06420 | CoA + S-(2-methylbutanoyl)-dihydrolipoamide => 2-methylbutyryl-CoA + dihydrolipoamide | mitochondria | 2.3.1.168 | DBT | 1943690
MAR03783 | 2-methylbutyryl-CoA + ubiquinone <=> tiglyl-CoA + ubiquinol | mitochondria | 1.3.8.1, 1.3.99.12 | ACADS or ACADSB | 6401712
MAR03785 | H2O + tiglyl-CoA => (S)-3-hydroxy-2-methylbutyryl-CoA | mitochondria | 4.2.1.17 | HADHA and EHHADH and ECHS1 | 10671535, 12467702
MAR03823 | (S)-3-hydroxy-2-methylbutyryl-CoA + NAD+ <=> 2-methylacetoacetyl-CoA + H+ + NADH | mitochondria | 1.1.1.178, 1.1.1.35 | HSD17B10 or HADH | 10329704, 7639524, 8687463
Formation of 2-Methyl-3-Hydroxy-Butyrate | (S)-3-hydroxy-2-methylbutyryl-CoA + H2O => CoA + H+ + 2-Methyl-3-Hydroxy-Butyrate | mitochondria | - | - | 10755375, 1861461, 8487503 Closed in the default model.
MAR03780 | 2-oxo-3-methylvalerate + CoA + NAD+ => 2-methylbutyryl-CoA + CO2 + NADH | mitochondria | 1.2.1.25 | BCKDHB and TMEM91 and BCKDHA | -
MAR03792 | 2-methyl-3-oxopropanoate + glutamate <=> AKG + D-3-amino-isobutanoate | mitochondria | 2.6.1.22, 2.6.1.40 | AGXT2 or ABAT | 5773299
MAR03765 | AKG + leucine => 4-methyl-2-oxopentanoate + glutamate | mitochondria | 2.6.1.42, 2.6.1.6 | BCAT2 | 12234469, 12504794, 8938168, 9681479, 974100
MAR06421 | 4-methyl-2-oxopentanoate + H+ + lipoamide => CO2 + S-(3-methylbutanoyl)-dihydrolipoamide | mitochondria | 1.2.4.4 | BCKDHB and TMEM91 and BCKDHA | 11839747, 12387880, 15576032
MAR06422 | CoA + S-(3-methylbutanoyl)-dihydrolipoamide => dihydrolipoamide + isovaleryl-CoA | mitochondria | 2.3.1.168 | DBT | 1943690
MAR03767 | 4-methyl-2-oxopentanoate + CoA + NAD+ => CO2 + isovaleryl-CoA + NADH | mitochondria | 1.2.1.25 | BCKDHB and TMEM91 and BCKDHA | -
MAR03759 | 2-methyl-3-oxopropanoate + H2O + NAD+ => 2 H+ + methylmalonate + NADH | mitochondria | 1.2.1.3, 1.2.3.1 | ALDH3A2 or ALDH2 or ALDH1B1 or AOX1 or ALDH9A1 or ALDH7A1 | 10947204, 10989432, 1527093, 16683190, 8120000, 8155713, 8634152, 9787093 Closed in the default model.
MAR06416 | 3-methyl-2-oxobutyrate + H+ + lipoamide => CO2 + S-(2-methylpropanoyl)-dihydrolipoamide | mitochondria | 1.2.4.4 | BCKDHB and TMEM91 and BCKDHA | 11839747, 12387880, 15576032